Clostridium acetobutylicum ATCC 824 (jmcamza/biotech-strains-gems): Valine, leucine and isoleucine degradation
Organism: Clostridium acetobutylicum ATCC 824
5 reactions and 3 genes.
The model file names no subsystems; reactions are grouped by the subsystem or pathway that their identifiers have in BiGG, VMH, KEGG or MetaCyc, so a group may be only a fragment of its pathway.

1. 2 Methylprop 2 enoyl CoA  2 Methylbut 2 enoyl CoA (ECOAH9ir), EC 4.2.1.17
   H2O + Trans-2-Methylbut-2-enoyl-CoA <=> (S)-3-Hydroxy-2-methylbutyryl-CoA  (cytosol)
   Genes: NP_348635.1 or NP_349318.1

2. 3 hydroxyacyl CoA dehydrogenase  2 Methylacetoacetyl CoA (HACD9), EC 1.1.1.35
   NAD+ + (S)-3-Hydroxy-2-methylbutyryl-CoA <=> H+ + NADH + 2-Methyl-3-acetoacetyl-CoA  (cytosol)

3. 2-Methylacetyl-CoA thiolase (MACCOAT), EC 2.3.1.9
   CoA + 2-Methyl-3-acetoacetyl-CoA => Acetyl-CoA + Propanoyl-CoA  (cytosol)
   Genes: NP_349476.1

4. 2-oxoisovalerate dehydrogenase (acylating; 3-methyl-2-oxopentanoate) (OIVD3), EC 1.2.1.25
   (S)-3-Methyl-2-oxopentanoate + CoA + NAD+ => CO2 + NADH + 2-Methylbutanoyl-CoA  (cytosol)

5. 2-oxoisovalerate dehydrogenase (acylating; 4-methyl-2-oxopentaoate) (OIVD1r), EC 1.2.1.25
   4-Methyl-2-oxopentanoate + CoA + NAD+ => CO2 + NADH + Isovaleryl-CoA  (cytosol)